Vitamin B12 metabolism in Staphylococcus aureus M1311
Subsystem of AGORA2 Staphylococcus aureus M1311, a genome-scale metabolic model of Staphylococcus aureus M1311, version 2.01. It holds 11 reactions and 3 genes.

reaction | equation | compartment | EC | gene rule | PMID
CBIAT: Cobinamide adenyltransferase | ATP + Cobinamide + H+ <-> Adenosyl cobinamide + triphosphate(5-) | cytosol | 2.5.1.17 | - | -
ADOCBIK: Adenosyl cobinamide kinase | Adenosyl cobinamide + ATP -> Adenosyl cobinamide phosphate + ADP + H+ | cytosol | 2.7.1.156 | - | -
ACBIPGT: Adenosyl cobinamide phosphate guanyltransferase | Adenosyl cobinamide phosphate + GTP + H+ -> Adenosine-GDP-cobinamide + Diphosphate | cytosol | 2.7.1.156 | - | -
ADOCBLS: Adenosylcobalamin 5-phosphate synthase | Adenosine-GDP-cobinamide + N1-(alpha-D-ribosyl)-5,6-dimethylbenzimidazole -> Adenosylcobalamin + GMP + H+ | cytosol | 3.1.3.73 | - | -
CBLAT: cob(I)alamin adenosyltransferase | ATP + Cob(I)alamin + H+ <-> Adenosylcobalamin + triphosphate(5-) | cytosol | 2.5.1.17 | - | -
CPPPGO2: Oxygen Independent coproporphyrinogen-III oxidase | 2 S-Adenosyl-L-methionine + Coproporphyrinogen III -> 2 CO2 + 2 5-Deoxyadenosine + 2 L-methionine + Protoporphyrinogen IX | cytosol | 1.3.99.22 | - | -
RZ5PP: alpha-ribazole 5-phosphate phosphatase | N1-(5-Phospho-alpha-D-ribosyl)-5,6-dimethylbenzimidazole + H2O -> phosphate + N1-(alpha-D-ribosyl)-5,6-dimethylbenzimidazole | cytosol | 3.1.3.- | - | -
UPP3MT3: S adenosyl L methionine uroporphyrinogen III C methyltransferase | S-Adenosyl-L-methionine + Uroporphyrinogen III <-> S-Adenosyl-L-homocysteine + H+ + Precorrin 1 | cytosol | - | U7O_RS08090 | -
P1CM: S adenosyl L methionine precorrin 1 C methyltransferase | S-Adenosyl-L-methionine + Precorrin 1 <-> S-Adenosyl-L-homocysteine + dihydrosirohydrochlorin | cytosol | - | U7O_RS08090 | -
SHCHD2: sirohydrochlorin dehydrogenase (NAD) | dihydrosirohydrochlorin + NAD+ -> H+ + NADH + sirohydrochlorin | cytosol | 1.3.1.76, 2.1.1.107 | 1158485.3.606_1.peg or 1158485.3.821_1_2.peg or 1158485.3.821_1_2.peg | -
SHCHF: sirohydrochlorin ferrochelatase | Fe2+ + sirohydrochlorin -> 3 H+ + Siroheme | cytosol | 2.1.1.107, 1.3.1.76, 4.99.1.4 | - | -

Genes: U7O_RS08090, 1158485.3.606_1.peg, 1158485.3.821_1_2.peg